Anthocyanin biosynthesis in Pseudomonas aeruginosa
Subsystem of Pseudomonas_aeruginosa_W45909_SEED_model (liaochen1988/Source_code_for_Pseudomonas_Metabolomics_Paper), a genome-scale metabolic model of Pseudomonas aeruginosa. It holds 6 reactions and 1 gene.
The model file names no subsystems; reactions are grouped by the subsystem or pathway that their identifiers have in BiGG, VMH, KEGG or MetaCyc, so a group may be only a fragment of its pathway.

1. hydroxycinnamoyl CoA anthocyanidin 3 5 diglucoside 5 O glucoside 6 O hydroxycinnamoyltransferase (rxn07670_c0), EC 2.3.1.153
   4-Coumaroyl-CoA + Pelargonin ⇌ CoA + Pelargonidin 3-O-beta-D-glucoside 5-O-(6-coumaroyl-beta-D-glucoside)  (cytosol_0)
   Genes: fig|287.6636.peg.6423

2. hydroxycinnamoyl CoA anthocyanidin 3 5 diglucoside 5 O glucoside 6 O hydroxycinnamoyltransferase (rxn07721_c0), EC 2.3.1.153
   Caffeoyl-CoA + Cyanin ⇌ CoA + Cyanidin 3-glucoside 5-caffeoylglucoside  (cytosol_0)
   Genes: fig|287.6636.peg.6423

3. hydroxycinnamoyl CoA anthocyanidin 3 5 diglucoside 5 O glucoside 6 O hydroxycinnamoyltransferase (rxn07734_c0), EC 2.3.1.153
   Caffeoyl-CoA + Delphin ⇌ CoA + Delphinidin 3-glucoside 5-caffoyl-glucoside  (cytosol_0)
   Genes: fig|287.6636.peg.6423

4. hydroxycinnamoyl CoA anthocyanidin 3 5 diglucoside 5 O glucoside 6 O hydroxycinnamoyltransferase (rxn07673_c0), EC 2.3.1.153
   4-Coumaroyl-CoA + Delphin ⇌ CoA + Delphinidin 3-O-beta-D-glucoside 5-O-(6-coumaroyl-beta-D-glucoside)  (cytosol_0)
   Genes: fig|287.6636.peg.6423

5. hydroxycinnamoyl CoA anthocyanidin 3 5 diglucoside 5 O glucoside 6 O hydroxycinnamoyltransferase (rxn07720_c0), EC 2.3.1.153
   Caffeoyl-CoA + Pelargonin ⇌ CoA + Pelargonidin 3-glucoside 5-caffeoylglucoside  (cytosol_0)
   Genes: fig|287.6636.peg.6423

6. hydroxycinnamoyl CoA anthocyanidin 3 5 diglucoside 5 O glucoside 6 O hydroxycinnamoyltransferase (rxn07672_c0), EC 2.3.1.153
   4-Coumaroyl-CoA + Cyanin ⇌ CoA + Cyanidin 3-O-beta-D-glucoside 5-O-(6-coumaroyl-beta-D-glucoside)  (cytosol_0)
   Genes: fig|287.6636.peg.6423